One subsystem of Lactobacillus lindneri strain TMW 1.481 (Tjmoutinho/Lactobacillus), a genome-scale metabolic model of Fructilactobacillus lindneri: 8 reactions and 7 genes.
The model file names no subsystems; reactions are grouped by the subsystem or pathway that their identifiers have in BiGG, VMH, KEGG or MetaCyc, so a group may be only a fragment of its pathway.

1. UDP-N-acetylmuramate:NADP+ oxidoreductase, EC 1.1.1.158, 1.3.1.98
   NADP + UDP-MurNAc ⇌ NADPH + H+ + UDP-N-acetylglucosamine enolpyruvate  (cytosol)
   Genes: 53444_._21_._peg_._1346

2. Phosphoenolpyruvate:UDP-N-acetyl-D-glucosamine 1-carboxyvinyl-transferase, EC 2.5.1.7
   UDP-N-acetylglucosamine + Phosphoenolpyruvate ⇌ Phosphate + UDP-N-acetylglucosamine enolpyruvate  (cytosol)
   Genes: 53444_._21_._peg_._1278 or 53444_._21_._peg_._60

3. Acetyl-CoA:D-glucosamine-1-phosphate N-acetyltransferase, EC 2.3.1.157
   Acetyl-CoA + D-Glucosamine1-phosphate → CoA + H+ + N-Acetyl-D-glucosamine1-phosphate  (cytosol)
   Genes: 53444_._21_._peg_._67 and 53444_._21_._peg_._67

4. UTP:N-acetyl-alpha-D-glucosamine-1-phosphate uridylyltransferase, EC 2.7.7.23
   UTP + N-Acetyl-D-glucosamine1-phosphate ⇌ PPi + UDP-N-acetylglucosamine  (cytosol)
   Genes: 53444_._21_._peg_._67 and 53444_._21_._peg_._67

5. UDP-N-acetyl-D-glucosamine 4-epimerase, EC 5.1.3.2, 5.1.3.7
   UDP-N-acetylglucosamine ⇌ UDP-N-acetyl-D-galactosamine  (cytosol)
   Genes: 53444_._21_._peg_._569

6. UDP-N-acetyl-D-glucosamine 2-epimerase, EC 5.1.3.14
   UDP-N-acetylglucosamine → UDP-N-acetyl-D-mannosamine  (cytosol)

7. ATP:D-galacturonate 1-phosphotransferase, EC 2.7.1.44
   ATP + D-Galacturonate ⇌ ADP + H+ + D-Galacturonate 1-phosphate  (cytosol)
   Genes: 53444_._21_._peg_._1150

8. D-Glucosamine 1-phosphate 1,6-phosphomutase, EC 5.4.2.10
   D-Glucosamine1-phosphate ⇌ D-Glucosamine phosphate  (cytosol)
   Genes: 53444_._21_._peg_._1342

Genes: 53444_._21_._peg_._569, 53444_._21_._peg_._1346, 53444_._21_._peg_._1278, 53444_._21_._peg_._60, 53444_._21_._peg_._67, 53444_._21_._peg_._1150, 53444_._21_._peg_._1342

Subsystem: Amino sugar and nucleotide sugar metabolism